iJO1366_updated (auz107/DS_Lab): Murein Biosynthesis
Organism: Escherichia coli str. K-12 substr. MG1655
15 reactions and 10 genes.

- 2 Undecaprenyl-diphospho-N-acetylmuramoyl-(N-acetylglucosamine)-L-ala-D-glu-meso-2,6-diaminopimeloyl-D-ala-D-ala [cytoplasm] -> 2 H+ [cytoplasm] + 2 Undecaprenyl diphosphate [cytoplasm] + two linked disacharide pentapeptide murein units (uncrosslinked, middle of chain) [periplasm]. murein polymerizing transglycosylase, encoded by (mrcA and murJ) or (mrcB and murJ) or (murJ and pbpC).
- two linked disacharide pentapeptide murein units (uncrosslinked, middle of chain) -> D-Alanine + two disacharide linked murein units, pentapeptide crosslinked tetrapeptide (A2pm->D-ala) (middle of chain) in the periplasm. murein crosslinking transpeptidase 1A:(A2pm->D-ala) (periplasm), encoded by ftsI or mrdA or mrcB or mrcA.
- H2O + two disacharide linked murein units, pentapeptide crosslinked tetrapeptide (A2pm->D-ala) (middle of chain) -> D-Alanine + two disacharide linked murein units, tetrapeptide corsslinked tetrapeptide (A2pm->D-ala) (middle of chain) in the periplasm. murein D,D-carboxypeptidase (murein5px4p) (periplasm) (EC 3.4.16.4), encoded by dacA or dacB or dacC or dacD.
- H2O + two disacharide linked murein units, pentapeptide crosslinked tetrapeptide (A2pm->D-ala) (middle of chain) -> D-Alanyl-D-alanine + two disacharide linked murein units, tripeptide crosslinked tetrapeptide (A2pm->D-ala) (middle of chain) in the periplasm. murein L,D-carboxypeptidase (murein5px4p) (periplasm) (EC 3.4.17.13), no gene assigned.
- two linked disacharide pentapeptide murein units (uncrosslinked, middle of chain) -> D-Alanyl-D-alanine + two disacharide linked murein units, pentapeptide corsslinked tripeptide (A2pm->A2pm) (middle of chain) in the periplasm. murein crosslinking transpeptidase 1B:(A2pm->A2pm) (periplasm), encoded by mrcB or mrcA.
- H2O + two disacharide linked murein units, pentapeptide corsslinked tripeptide (A2pm->A2pm) (middle of chain) -> D-Alanyl-D-alanine + two disacharide linked murein units, tripeptide crosslinked tripeptide (A2pm->A2pm) (middle of chain) in the periplasm. murein L,D-carboxypeptidase (murein5px3p) (periplasm) (EC 3.4.17.13), no gene assigned.
- H2O + two linked disacharide pentapeptide murein units (uncrosslinked, middle of chain) -> D-Alanine + two linked disacharide pentapeptide and tetrapeptide murein units (uncrosslinked, middle of chain) in the periplasm. murein D,D-carboxypeptidase (murein5p5p) (periplasm) (EC 3.4.16.4), encoded by dacA or dacB or dacC or dacD.
- H2O + two linked disacharide pentapeptide and tetrapeptide murein units (uncrosslinked, middle of chain) -> D-Alanine + two linked disacharide tetrapeptide murein units (uncrosslinked, middle of chain) in the periplasm. murein D,D-carboxypeptidase (murein5p4p) (periplasm) (EC 3.4.16.4), encoded by dacA or dacB or dacC or dacD.
- H2O + two linked disacharide tetrapeptide murein units (uncrosslinked, middle of chain) -> D-Alanine + two linked disacharide tetrapeptide and tripeptide murein units (uncrosslinked, middle of chain) in the periplasm. murein L,D-carboxypeptidase (murein4p4p) (periplasm) (EC 3.4.17.13), no gene assigned.
- H2O + two linked disacharide tetrapeptide and tripeptide murein units (uncrosslinked, middle of chain) -> D-Alanine + two linked disacharide tripeptide murein units (uncrosslinked, middle of chain) in the periplasm. murein L,D-carboxypeptidase (murein4p3p) (periplasm) (EC 3.4.17.13), no gene assigned.
- H2O + two linked disacharide pentapeptide murein units (uncrosslinked, middle of chain) -> D-Alanyl-D-alanine + two linked disacharide pentapeptide and tripeptide murein units (uncrosslinked, middle of chain) in the periplasm. murein L,D-carboxypeptidase (murein5p5p) (periplasm) (EC 3.4.17.13), no gene assigned.
- H2O + two linked disacharide pentapeptide and tripeptide murein units (uncrosslinked, middle of chain) -> D-Alanine + two linked disacharide tetrapeptide and tripeptide murein units (uncrosslinked, middle of chain) in the periplasm. murein D,D-carboxypeptidase (murein5p3p) (periplasm) (EC 3.4.16.4), encoded by dacA or dacB or dacC or dacD.
- Undecaprenyl-diphospho-N-acetylmuramoyl-(N-acetylglucosamine)-L-ala-D-glu-meso-2,6-diaminopimeloyl-D-ala-D-ala [cytoplasm] + two linked disacharide pentapeptide murein units (uncrosslinked, middle of chain) [periplasm] -> H+ [cytoplasm] + Undecaprenyl diphosphate [cytoplasm] + three linked disacharide pentapeptide murein units (uncrosslinked, middle of chain) [periplasm]. murein polymerizing transglycosylase 2 (three linked units), encoded by (mrcA and murJ) or (mrcB and murJ) or (murJ and pbpC).
- three linked disacharide pentapeptide murein units (uncrosslinked, middle of chain) -> 2 D-Alanine + three disacharide linked murein units (pentapeptide crosslinked tetrapeptide (A2pm->D-ala) tetrapeptide corsslinked tetrapeptide (A2pm->D-ala)) (middle of chain) in the periplasm. murein crosslinking transpeptidase 1A:(A2pm->D-ala) (periplasm), encoded by ftsI or mrdA or mrcA or mrcB.
- H2O + three disacharide linked murein units (pentapeptide crosslinked tetrapeptide (A2pm->D-ala) tetrapeptide corsslinked tetrapeptide (A2pm->D-ala)) (middle of chain) -> D-Alanine + three disacharide linked murein units (tetrapeptide crosslinked tetrapeptide (A2pm->D-ala) & tetrapeptide corsslinked tetrapeptide (A2pm->D-ala)) (middle of chain) in the periplasm. murein D,D-carboxypeptidase (murein5px4px4p) (periplasm) (EC 3.4.16.4), encoded by dacA or dacB or dacC or dacD.